Pantothenate and CoA biosynthesis in Streptomyces albus J1074
Subsystem of Path2Models BMID000000142451, a genome-scale metabolic model of Streptomyces albus J1074. It holds 20 reactions and 25 genes.
The model assigns no subsystems; reactions are grouped by the KEGG pathway of their KEGG reaction, so a group may be only a fragment of its pathway. Arrows are two-way because the pipeline did not curate directions.

- H2O + 5,6-dihydrouracil <=> H(+) + N-carbamoyl-beta-alaninate in the intracellular. 5,6-Dihydrouracil amidohydrolase (EC 3.5.2.2), encoded by XNR_0487.
- H(+) + 2 pyruvate <=> CO(2) + 2-acetyllactate in the intracellular. pyruvate:pyruvate acetaldehydetransferase (decarboxylating) (EC 2.2.1.6, 4.1.3.18), encoded by XNR_1320 or XNR_1321 or XNR_4225.
- H(+) + 2-acetyllactate + NADPH <=> NADP(+) + 2,3-dihydroxy-3-methylbutanoate in the intracellular. 2,3-Dihydroxy-3-methylbutanoate:NADP+ oxidoreductase (isomerizing) (EC 1.1.1.86), encoded by XNR_1319.
- 2,3-dihydroxy-3-methylbutanoate <=> H2O + 3-methyl-2-oxobutanoate in the intracellular. 2,3-Dihydroxy-3-methylbutanoate hydro-lyase (EC 4.2.1.9), encoded by XNR_3504.
- 3-methyl-2-oxobutanoate + L-glutamate <=> L-valine zwitterion + 2-oxoglutarate in the intracellular. L-Valine:2-oxoglutarate aminotransferase (EC 2.6.1.42, 2.6.1.6), encoded by XNR_1304 or XNR_4438 or XNR_5309 or XNR_2513 or XNR_2839 or XNR_4064.
- (6R)-5,10-methylenetetrahydrofolate + H2O + 3-methyl-2-oxobutanoate <=> (6S)-5,6,7,8-tetrahydrofolate + 2-dehydropantoate in the intracellular. 5,10-Methylenetetrahydrofolate:3-methyl-2-oxobutanoate hydroxymethyltransferase (EC 2.1.2.11), encoded by XNR_4623.
- H(+) + NADPH + 2-dehydropantoate <=> NADP(+) + (R)-pantoate in the intracellular. (R)-Pantoate:NADP+ 2-oxidoreductase (EC 1.1.1.169), encoded by XNR_4832.
- H(+) + diphosphate(3-) + AMP + (R)-pantothenate <=> beta-alanine zwitterion + ATP + (R)-pantoate in the intracellular. (R)-Pantoate:beta-alanine ligase (AMP-forming) (EC 6.3.2.1), encoded by XNR_3473.
- H(+) + L-aspartate(1-) <=> CO(2) + beta-alanine zwitterion in the intracellular. L-aspartate 1-carboxy-lyase (beta-alanine-forming) (EC 4.1.1.11, 4.1.1.15), encoded by XNR_0119 or XNR_4602 or XNR_3726.
- H2O + (R)-pantothenate <=> beta-alanine zwitterion + (R)-pantoate in the intracellular. Pantothenate amidohydrolase (EC 3.5.1.22), encoded by XNR_3473.
- H(+) + N-[(R)-4-phosphonatopantothenoyl]-L-cysteinate <=> CO(2) + D-pantetheine 4'-phosphate in the intracellular. N-[(R)-4'-Phosphopantothenoyl]-L-cysteine carboxy-lyase (EC 4.1.1.36), encoded by XNR_5374.
- H(+) + D-pantetheine 4'-phosphate + ADP <=> pantetheine + ATP in the intracellular. ATP:pantothenate 4'-phosphotransferase (EC 2.7.1.33, 2.7.1.34), encoded by XNR_3476 or XNR_3763.
- H(+) + ATP + D-pantetheine 4'-phosphate <=> diphosphate(3-) + 3'-dephospho-CoA(2-) in the intracellular. ATP:pantetheine-4'-phosphate adenylyltransferase (EC 2.7.7.3), encoded by XNR_1238.
- H(+) + CoA + ADP <=> ATP + 3'-dephospho-CoA(2-) in the intracellular. ATP:dephospho-CoA 3'-phosphotransferase (EC 2.7.1.24), encoded by XNR_4886.
- H2O + 3'-dephospho-CoA(2-) <=> 2 H(+) + AMP + D-pantetheine 4'-phosphate in the intracellular. Dephospho-CoA nucleotidohydrolase (EC 3.6.1.9), encoded by XNR_1238.
- H(+) + diphosphate(3-) + AMP + N-[(R)-4-phosphonatopantothenoyl]-L-cysteinate <=> ATP + (R)-4'-phosphopantothenate + L-cysteine zwitterion in the intracellular. (R)-4'-Phosphopantothenate:L-cysteine ligase (EC 6.3.2.5), encoded by XNR_5374.
- (R)-4'-phosphopantothenate + L-cysteine zwitterion + CTP(3-) <=> H(+) + diphosphate(3-) + CMP + N-[(R)-4-phosphonatopantothenoyl]-L-cysteinate in the intracellular. (R)-4'-Phosphopantothenate:L-cysteine ligase (EC 6.3.2.5), encoded by XNR_5374.
- H(+) + N-[(R)-4-phosphonatopantothenoyl]-L-cysteinate + ADP <=> ATP + N-[(R)-pantothenoyl]-L-cysteinate in the intracellular. ATP:pantothenate 4'-phosphotransferase (EC 2.7.1.33), encoded by XNR_3476 or XNR_3763.
- H(+) + (R)-4'-phosphopantothenate + ADP <=> ATP + (R)-pantothenate in the intracellular. ATP:pantothenate 4'-phosphotransferase (EC 2.7.1.33), encoded by XNR_3476 or XNR_3763.
- CoA + apo-[acyl-carrier protein] <=> adenosine 3',5'-bisphosphate + holo-[acyl-carrier protein] in the intracellular. CoA:apo-[acyl-carrier-protein] pantetheinephosphotransferase (EC 2.7.8.-, 2.7.8.7), encoded by XNR_3772 or XNR_0579.

Genes: XNR_0487, XNR_1304, XNR_4438, XNR_5309, XNR_2513, XNR_2839, XNR_4064, XNR_3504, XNR_1320, XNR_1321, XNR_4225, XNR_3473, XNR_0119, XNR_4602, XNR_3726, XNR_4886, XNR_3772, XNR_0579, XNR_3476, XNR_3763, XNR_5374, XNR_4832, XNR_4623, XNR_1319, XNR_1238